Cardiolipin Biosynthesis CL(20:3(11Z,14Z,17Z)/18:2(9Z,12Z)/14:0/20:3(11Z,14Z,17Z)) (SMP0242672)

Organism: Homo sapiens
Category: Metabolite Pathway / Metabolic

Summary
Cardiolipin (CL) is an important component of the inner mitochondrial membrane where it constitutes about 20% of the total lipid composition. It is essential for the optimal function of numerous enzymes that are involved in mitochondrial energy metabolism (Wikipedia). Cardiolipin biosynthesis occurs mainly in the mitochondria, but there also exists an alternative synthesis route for CDP-diacylglycerol that takes place in the endoplasmic reticulum. This second route may supplement this pathway. All membrane-localized enzymes are coloured dark green in the image. First, dihydroxyacetone phosphate (or glycerone phosphate) from glycolysis is used by the cytosolic enzyme glycerol-3-phosphate dehydrogenase [NAD(+)] to synthesize sn-glycerol 3-phosphate. Second, the mitochondrial outer membrane enzyme glycerol-3-phosphate acyltransferase esterifies an acyl-group to the sn-1 position of sn-glycerol 3-phosphate to form 1-acyl-sn-glycerol 3-phosphate (lysophosphatidic acid or LPA). Third, the enzyme 1-acyl-sn-glycerol-3-phosphate acyltransferase converts LPA into phosphatidic acid (PA or 1,2-diacyl-sn-glycerol 3-phosphate) by esterifying an acyl-group to the sn-2 position of the glycerol backbone. PA is then transferred to the inner mitochondrial membrane to continue cardiolipin synthesis. Fourth, magnesium-dependent phosphatidate cytidylyltransferase catalyzes the conversion of PA into CDP-diacylglycerol. Fifth, CDP-diacylglycerol--glycerol-3-phosphate 3-phosphatidyltransferase synthesizes phosphatidylglycerophosphate (PGP). Sixth, phosphatidylglycerophosphatase and protein-tyrosine phosphatase dephosphorylates PGP to form phosphatidylglycerol (PG). Last, cardiolipin synthase catalyzes the synthesis of cardiolipin by transferring a phosphatidyl group from a second CDP-diacylglycerol to PG. It requires a divalent metal cation cofactor.

Reactions among these elements
1. Dihydroxyacetone phosphate + NADH => Glycerol 3-phosphate + NAD; enzyme: Glycerol-3-phosphate dehydrogenase [NAD(+)], cytoplasmic (GPD1)

Proteins
Glycerol-3-phosphate dehydrogenase [NAD(+)], cytoplasmic (GPD1, P21695); 1-Acyl-sn-glycerol-3-phosphate acyltransferase epsilon (AGPAT5, Q9NUQ2); Phosphatidate cytidylyltransferase 2 (CDS2, O95674); CDP-diacylglycerol--glycerol-3-phosphate 3-phosphatidyltransferase, mitochondrial (PGS1, Q32NB8); Phosphatidylglycerophosphatase and protein-tyrosine phosphatase 1 (PTPMT1, Q8WUK0); Cardiolipin synthase (CRLS1, Q9UJA2); Glycerol-3-phosphate acyltransferase

Genes in the diagram
GPAM

Metabolites
Coenzyme A; Cytidine monophosphate; Cytidine triphosphate; Dihydroxyacetone phosphate; Eicosatrienoyl-CoA; Glycerol 3-phosphate; Hydrogen Ion; Linoleoyl-CoA; NAD; NADH; PG(16:0/16:0); Phosphate; Pyrophosphate; Water

References
PMID 16678169, PMID 21173190, PMID 22409430, PMID 18238778, PMID 24549054, PMID 7772607, PMID 14702039, PMID 17974005